purine deoxyribonucleosides degradation II in an organism or community that the file does not name
Subsystem of GCF_000154205.1_ASM15420v1_genomic (zimmmermann-kogadeeva-group/GEMsembler), a genome-scale metabolic model of an organism or community that the file does not name. It holds 13 reactions and 2 genes.

1. Adenosine aminohydrolase (rxn01137_c0), EC 3.5.4.4
   H+ + H2O + Adenosine -> NH3 + Inosine  (cytosol)
   Genes: NZ_DS362220.1_69392_70195

2. inosine:phosphate alpha-D-ribosyltransferase (rxn01358_c0), EC 2.4.2.1
   Phosphate + Inosine <-> Ribose 1-phosphate + HYXN  (cytosol)
   Genes: NZ_DS362245.1_133491_134288

3. Deoxyinosine:orthophosphate ribosyltransferase (rxn01985_c0), EC 2.4.2.1
   Phosphate + Deoxyinosine <-> HYXN + deoxyribose-1-phosphate  (cytosol)
   Genes: NZ_DS362245.1_133491_134288

4. Deoxyguanosine:orthophosphate ribosyltransferase (rxn01446_c0), EC 2.4.2.1
   Phosphate + Deoxyguanosine <-> Guanine + deoxyribose-1-phosphate  (cytosol)
   Genes: NZ_DS362245.1_133491_134288

5. guanosine:phosphate alpha-D-ribosyltransferase (rxn01548_c0), EC 2.4.2.1
   Phosphate + Guanosine <-> Ribose 1-phosphate + Guanine  (cytosol)
   Genes: NZ_DS362245.1_133491_134288

6. Adenosine:phosphate alpha-D-ribosyltransferase (rxn01138_c0), EC 2.4.2.1
   Phosphate + Adenosine <-> Adenine + Ribose 1-phosphate  (cytosol)
   Genes: NZ_DS362245.1_133491_134288

7. Deoxyadenosine:orthophosphate ribosyltransferase (rxn01859_c0), EC 2.4.2.1
   Phosphate + Deoxyadenosine <-> Adenine + deoxyribose-1-phosphate  (cytosol)
   Genes: NZ_DS362245.1_133491_134288

8. deoxyuridine:orthophosphate 2-deoxy-D-ribosyltransferase (rxn01799_c0), EC 2.4.2.1
   Phosphate + Deoxyuridine <-> Uracil + deoxyribose-1-phosphate  (cytosol)
   Genes: NZ_DS362245.1_133491_134288

9. purine-nucleoside:phosphate ribosyltransferase (rxn01684_c0), EC 2.4.2.1
   Phosphate + Nebularine <-> Ribose 1-phosphate + Purine  (cytosol)
   Genes: NZ_DS362245.1_133491_134288

10. N-Ribosylnicotinamide:orthophosphate ribosyltransferase (rxn01646_c0), EC 2.4.2.1
   Phosphate + N-Ribosylnicotinamide -> H+ + Ribose 1-phosphate + Nicotinamide  (cytosol)
   Genes: NZ_DS362245.1_133491_134288

11. Nicotinate D-ribonucleoside:orthophosphate ribosyltransferase (rxn01647_c0), EC 2.4.2.1
   Phosphate + Nicotinate D-ribonucleoside -> H+ + Ribose 1-phosphate + Niacin  (cytosol)
   Genes: NZ_DS362245.1_133491_134288

12. Xanthosine:orthophosphate ribosyltransferase (rxn01649_c0), EC 2.4.2.1
   Phosphate + Xanthosine -> Ribose 1-phosphate + XAN  (cytosol)
   Genes: NZ_DS362245.1_133491_134288

13. Deoxyadenosine aminohydrolase (rxn01858_c0), EC 3.5.4.4
   H+ + H2O + Deoxyadenosine -> NH3 + Deoxyinosine  (cytosol)
   Genes: NZ_DS362220.1_69392_70195